Clostridium_butyricum_strain_KNU-L09_SEED_model (Waschina/gapseqEval): Phenylalanine, tyrosine and tryptophan biosynthesis
Organism: Clostridium butyricum
20 reactions and 28 genes.
The model file names no subsystems; reactions are grouped by the subsystem or pathway that their identifiers have in BiGG, VMH, KEGG or MetaCyc, so a group may be only a fragment of its pathway.

1. L-arogenate:2-oxoglutarate aminotransferase, EC 2.6.1.79
   2-Oxoglutarate + Pretyrosine <=> L-Glutamate + Prephenate  (cytosol_0)
   Genes: fig|1492.48.peg.1540

2. Prephenate:NAD+ oxidoreductase(decarboxylating), EC 1.3.1.12
   NAD + Prephenate => NADH + CO2 + p-hydroxyphenylpyruvate  (cytosol_0)
   Genes: fig|1492.48.peg.3116 or fig|1492.48.peg.6

3. Prephenate:NADP+ oxidoreductase(decarboxylating), EC 1.3.1.13
   NADP + Prephenate => NADPH + CO2 + p-hydroxyphenylpyruvate  (cytosol_0)
   Genes: fig|1492.48.peg.3116 or fig|1492.48.peg.6

4. prephenate hydro lyase decarboxylating phenylpyruvate forming, EC 4.2.1.51, 4.2.1.91
   H+ + Prephenate => H2O + CO2 + Phenylpyruvate  (cytosol_0)
   Genes: fig|1492.48.peg.3129 or fig|1492.48.peg.597

5. L arogenate 2 oxoglutarate aminotransferase, EC 2.6.1.57, 2.6.1.78
   Oxaloacetate + Pretyrosine <=> L-Aspartate + Prephenate  (cytosol_0)
   Genes: fig|1492.48.peg.1118

6. ATP:shikimate 3-phosphotransferase, EC 2.7.1.71
   ATP + Shikimate <=> ADP + H+ + 3-phosphoshikimate  (cytosol_0)
   Genes: fig|1492.48.peg.3127

7. Phosphoenolpyruvate 3 phosphoshikimate 5 O 1 carboxyvinyl transferase, EC 2.5.1.19
   3-phosphoshikimate + Phosphoenolpyruvate => 5-O--1-Carboxyvinyl-3-phosphoshikimate + Phosphate  (cytosol_0)
   Genes: unknown gene

8. 5 O 1 Carboxyvinyl 3 phosphoshikimate phosphate lyase chorismate forming, EC 4.2.3.5
   5-O--1-Carboxyvinyl-3-phosphoshikimate => Phosphate + Chorismate  (cytosol_0)
   Genes: fig|1492.48.peg.3130

9. Chorismate pyruvate-lyase (amino-accepting), EC 4.1.3.27
   L-Glutamine + Chorismate => Pyruvate + L-Glutamate + H+ + Anthranilate  (cytosol_0)
   Genes: fig|1492.48.peg.2000 and fig|1492.48.peg.1999

10. N 5 Phospho D ribosylanthranilate pyrophosphate phosphoribosyl transferase, EC 2.4.2.18
   Anthranilate + PRPP => PPi + H+ + N-5-phosphoribosyl-anthranilate  (cytosol_0)
   Genes: fig|1492.48.peg.1998

11. N-(5-Phospho-beta-D-ribosyl)anthranilate ketol-isomerase, EC 5.3.1.24
   N-5-phosphoribosyl-anthranilate <=> 1-(2-carboxyphenylamino)-1-deoxyribulose 5-phosphate  (cytosol_0)
   Genes: fig|1492.48.peg.1996

12. 1 2 Carboxyphenylamino 1 deoxy D ribulose 5 phosphate carboxy lyasecyclizing, EC 4.1.1.48
   H+ + 1-(2-carboxyphenylamino)-1-deoxyribulose 5-phosphate => H2O + CO2 + Indoleglycerol phosphate  (cytosol_0)
   Genes: fig|1492.48.peg.1997

13. 1S 2R 1 C indol 3 ylglycerol 3 phosphate D glyceraldehyde 3 phosphate lyase, EC 4.1.2.8, 4.2.1.20
   Indoleglycerol phosphate <=> Glyceraldehyde3-phosphate + indol  (cytosol_0)
   Genes: (fig|1492.48.peg.3909 and (fig|1492.48.peg.3908 or fig|1492.48.peg.1995)) or fig|1492.48.peg.2845

14. L serine hydro lyase adding indole L tryptophan forming, EC 4.2.1.122, 4.2.1.20
   L-Serine + indol => H2O + L-Tryptophan  (cytosol_0)
   Genes: (fig|1492.48.peg.3909 and (fig|1492.48.peg.1995 or fig|1492.48.peg.3908)) or fig|1492.48.peg.2845

15. chorismate pyruvate lyase amino accepting anthranilate forming, EC 4.1.3.27
   NH3 + Chorismate => H2O + Pyruvate + H+ + Anthranilate  (cytosol_0)
   Genes: fig|1492.48.peg.2000 and fig|1492.48.peg.1999

16. Shikimate NADP plus 3 oxidoreductase, EC 1.1.1.25, 1.1.1.282
   NADP + Shikimate <=> NADPH + H+ + 3-Dehydroshikimate  (cytosol_0)
   Genes: fig|1492.48.peg.3128 or fig|1492.48.peg.3122

17. L arogenate hydro lyase decarboxylating L phenylalanine forming, EC 4.2.1.51, 4.2.1.91
   H+ + Pretyrosine => H2O + CO2 + L-Phenylalanine  (cytosol_0)
   Genes: fig|1492.48.peg.597

18. Phosphoenolpyruvate D erythrose 4 phosphate C 1 carboxyvinyltransferase phosphate hydrolysing 2 carboxy 2 oxoethyl forming, EC 2.5.1.54, 4.1.2.15
   H2O + Phosphoenolpyruvate + D-Erythrose4-phosphate => Phosphate + DAHP  (cytosol_0)
   Genes: fig|1492.48.peg.1984 and unknown gene and (fig|1492.48.peg.3117 or fig|1492.48.peg.3133 or fig|1492.48.peg.4 or fig|1492.48.peg.5 or fig|1492.48.peg.3)

19. 2 Dehydro 3 deoxy D arabino heptonate 7 phosphate phosphate lyase cyclyzing, EC 4.2.3.4
   DAHP => Phosphate + 5-Dehydroquinate  (cytosol_0)
   Genes: fig|1492.48.peg.3132

20. 3-Dehydroquinate hydro-lyase, EC 4.2.1.10
   5-Dehydroquinate => H2O + 3-Dehydroshikimate  (cytosol_0)
   Genes: fig|1492.48.peg.2 or fig|1492.48.peg.3118